AGORA2 Enterobacter cloacae subsp dissolvens SDM: Drug metabolism
Organism: Enterobacter cloacae subsp dissolvens SDM
8 reactions and 1 gene.

reaction | equation | compartment | EC | gene rule | PMID
Glycerone Phosphate Phosphohydrolase (Fostamatinib), periplasmatic | O2 [periplasm] + R788 (Fostamatinib) [periplasm] -> CO2 [periplasm] + H+ [cytosol] + phosphate [cytosol] + R406 [periplasm] | several | - | - | -
Chloramphenicol Microbiota nitroreduction, periplasmatic | Chloramphenicol [periplasm] + H+ [cytosol] + NADPH [cytosol] <-> H2O [cytosol] + NADP+ [cytosol] + Nitrosochloramphenicol [periplasm] | several | - | - | -
Cytochrome Cbb3 oxidase (Ubiquinol), periplasmatic | 4 H+ [cytosol] + 0.5 O2 [cytosol] + Ubiquinol-8 [cytosol] -> H2O [cytosol] + 4 H+ [periplasm] + Ubiquinone-8 [cytosol] | several | - | - | -
Clonazepam Microbiota nitroreduction, periplasmatic | Clonazepam [periplasm] + 3 H+ [cytosol] + 3 NADPH [cytosol] <-> 7-Aminoclonazepam [periplasm] + 2 H2O [cytosol] + 3 NADP+ [cytosol] | several | - | - | -
Cytosine Deaminase (5-Fluorocytosine) | 5-Fluorocytosine + H2O + H+ -> 5-Fluorouracil + Ammonium | cytosol | - | 1104326.3.1229.peg | -
H+/K+ Gastric/Non-Gastric P-ATPase And ABC ATPase, periplasmatic | ATP [cytosol] + H2O [cytosol] + potassium [periplasm] -> ADP [cytosol] + H+ [periplasm] + potassium [cytosol] + phosphate [cytosol] | several | 3.6.3.10, 3.6.3.12 | - | -
Nitrazepam Microbiota nitroreduction, periplasmatic | 3 H+ [periplasm] + 3 NADPH [cytosol] + Nitrazepam, Benzalin, Neozepam [periplasm] <-> 7-Amino Nitrozepam [periplasm] + 2 H2O [periplasm] + 3 NADP+ [cytosol] | several | - | - | -
NAD(P) transhydrogenase, periplasmatic | 2 H+ [periplasm] + NADH [cytosol] + NADP+ [cytosol] -> 2 H+ [cytosol] + NAD+ [cytosol] + NADPH [cytosol] | several | 1.6.1.1 | - | -